One subsystem of SRR9222439.asm1 (Gibbons-Lab/2021_microbiome_course_data), a genome-scale metabolic model of an organism or community that the file does not name: 13 reactions and 10 genes.
The model file names no subsystems; reactions are grouped by the subsystem or pathway that their identifiers have in BiGG, VMH, KEGG or MetaCyc, so a group may be only a fragment of its pathway.

1. Arginase, EC 3.5.3.1
   L-Arginine + H2O -> L Ornithine + Urea  (cytosol)

2. Ornithine carbamoyltransferase, EC 2.1.3.3
   Carbamoyl phosphate + L Ornithine <-> L-Citrulline + H+ + Phosphate  (cytosol)
   Genes: k141_18_44

3. Ornithine transacetylase, EC 2.3.1.35
   N2-Acetyl-L-ornithine + L-Glutamate <-> N-Acetyl-L-glutamate + L Ornithine  (cytosol)
   Genes: k141_18_41

4. Ornithine transaminase, EC 2.6.1.13
   2-Oxoglutarate + L Ornithine -> L-Glutamate 5-semialdehyde + L-Glutamate  (cytosol)
   Genes: k141_76_558

5. Histidinol phosphate transaminase, EC 2.6.1.9
   L-Glutamate + 3-(Imidazol-4-yl)-2-oxopropyl phosphate <-> 2-Oxoglutarate + L-Histidinol phosphate  (cytosol)
   Genes: k141_67_65 or k141_67_67

6. Dihydroxy acid dehydratase  2 3 dihydroxy 3 methylpentanoate
   (R)-2,3-Dihydroxy-3-methylpentanoate -> R 2 Oxo 3 methylpentanoate + H2O  (cytosol)
   Genes: k141_76_209

7. Isoleucine dehydrogenase, EC 1.4.1.20, 1.4.1.9
   H2O + L-Isoleucine + NAD+ <-> R 2 Oxo 3 methylpentanoate + H+ + NADH + Ammonium  (cytosol)

8. Formimidoylglutamase, EC 3.5.3.8
   N-Formimidoyl-L-glutamate + H2O -> Formamide + L-Glutamate  (cytosol)

9. Imidazole glycerol 3 phosphate synthase, EC 2.4.2.-, 4.1.3.-
   L-Glutamine + 5-[(5-phospho-1-deoxyribulos-1-ylamino)methylideneamino]-1-(5-phosphoribosyl)imidazole-4-carboxamide -> 5-Amino-1-(5-Phospho-D-ribosyl)imidazole-4-carboxamide + D-erythro-1-(Imidazol-4-yl)glycerol 3-phosphate + L-Glutamate + H+  (cytosol)
   Genes: k141_67_69 or (k141_67_67 and k141_67_69)

10. Imidazoleglycerol phosphate dehydratase, EC 4.2.1.19
   D-erythro-1-(Imidazol-4-yl)glycerol 3-phosphate -> H2O + 3-(Imidazol-4-yl)-2-oxopropyl phosphate  (cytosol)
   Genes: k141_67_66

11. Phosphoribosyl AMP cyclohydrolase, EC 3.5.4.19
   H2O + 1-(5-Phosphoribosyl)-AMP -> 1-(5-Phosphoribosyl)-5-[(5-phosphoribosylamino)methylideneamino]imidazole-4-carboxamide  (cytosol)
   Genes: k141_67_70

12. 5 deoxyribos 5 ylhomocysteinase, EC 4.4.1.21
   H2O + S-Ribosyl-L-homocysteine -> L-Homocysteine + D-Ribose  (cytosol)

13. 2 keto 4 methylthiobutyrate transamination
   2-keto-4-methylthiobutyrate + L-Aspartate -> L-Methionine + Oxaloacetate  (cytosol)
   Genes: k141_71_2

Genes: k141_76_209, k141_67_65, k141_67_67, k141_67_69, k141_67_66, k141_18_44, k141_18_41, k141_76_558, k141_67_70, k141_71_2

Subsystem: Amino acids and related molecules